MYb176 (Mvgnu/glyclact): Anaplerotic Reactions
Organism: an organism or community that the file does not name
8 reactions and 9 genes.
The model file names no subsystems; reactions are grouped by the subsystem or pathway that their identifiers have in BiGG, VMH, KEGG or MetaCyc, so a group may be only a fragment of its pathway.

reaction | equation | compartment | EC | gene rule | PMID
ICL: Isocitrate lyase | Isocitrate -> Glyoxylate + Succinate | cytosol | 4.1.3.1 | GAPJFNCP_02108 | -
MALS: Malate synthase | Acetyl-CoA + Glyoxylate + H2O -> Coenzyme A + H+ + L-Malate | cytosol | 2.3.3.9 | GAPJFNCP_02107 | -
ME1: Malic enzyme (NAD) | L-Malate + Nicotinamide adenine dinucleotide -> CO2 + Nicotinamide adenine dinucleotide - reduced + Pyruvate | cytosol | 1.1.1.38, 1.1.1.39 | GAPJFNCP_01163 | -
ME2: Malic enzyme (NADP) | L-Malate + Nicotinamide adenine dinucleotide phosphate -> CO2 + Nicotinamide adenine dinucleotide phosphate - reduced + Pyruvate | cytosol | 1.1.1.40 | GAPJFNCP_00989 | -
PPA: Inorganic diphosphatase | H2O + Diphosphate -> H+ + 2 Phosphate | cytosol | 3.6.1.1 | GAPJFNCP_01027 or GAPJFNCP_02302 or GAPJFNCP_03675 | -
PPA2: Inorganic triphosphatase | H2O + Inorganic triphosphate -> H+ + Phosphate + Diphosphate | cytosol | 3.6.1.25 | GAPJFNCP_01027 or GAPJFNCP_03675 | -
PPC: Phosphoenolpyruvate carboxylase | CO2 + H2O + Phosphoenolpyruvate -> H+ + Oxaloacetate + Phosphate | cytosol | 4.1.1.31 | GAPJFNCP_04024 | -
PPCK: Phosphoenolpyruvate carboxykinase | ATP + Oxaloacetate -> ADP + CO2 + Phosphoenolpyruvate | cytosol | 4.1.1.49 | GAPJFNCP_04196 | -

Genes: GAPJFNCP_02108, GAPJFNCP_02107, GAPJFNCP_01163, GAPJFNCP_00989, GAPJFNCP_01027, GAPJFNCP_02302, GAPJFNCP_03675, GAPJFNCP_04024, GAPJFNCP_04196